Terrimonas (asaldivar93/cobra): Reactions with no subsystem (part 3 of 5)
Organism: an organism or community that the file does not name
1095 reactions and 2489 genes.

reaction | equation | compartment | EC | gene rule | PMID
_R343_RXN_Teas | 2 cob(II)yrinate a,c-diamide-[corrinoid adenosyltranferase] + FADH2 ⇌ 2 cob(I)yrinate a,c-diamide-[corrinoid adenosyltranferase] + FAD + 2 PROTON cy | cytosol | - | G-10072 or G-11349 | -
_R344_RXN_Teas | 2 ATP + 2 cob(I)yrinate a,c-diamide-[corrinoid adenosyltranferase] ⇌ 2 Adenosyl cobyrinate a,c diamide + 2 a + 2 Inorganic triphosphate | cytosol | - | G-10061 or G-505 | -
_R345_RXN_Teas | 4 ATP + Adenosyl cobyrinate a,c diamide + 4 L-Glutamine + 4 H2O ⇌ 4 ADP + Adenosyl-cobyric acid + 4 L-Glutamate + 4 PROTON cy + 4 Phosphate | cytosol | - | G-506 or G-10064 | -
_RXN_6261_Teas | ATP + Adenosyl-cobyric acid + D-1-Aminopropan-2-ol O-phosphate ⇌ ADP + Adenosyl cobinamide phosphate + Phosphate + PROTON cy | cytosol | - | G-10069 or G-501 or G-11344 | -
_COBINAMIDEKIN_RXN_Teas | 5'-deoxy-5'-adenosylcobinamide + ATP ⇌ PROTON cy + Adenosyl cobinamide phosphate + ADP | cytosol | - | G-502 or G-10056 | -
_COBINPGUANYLYLTRANS_RXN_Teas | PROTON cy + Adenosyl cobinamide phosphate + GTP ⇌ Adenosine-GDP-cobinamide + Diphosphate | cytosol | - | G-502 or G-10056 or G-11343 | -
_OROTPDECARB_RXN_Teas | PROTON cy + Orotidine 5'-phosphate → CO2 + UMP | cytosol | - | AT3G54470 or BSU15550 or YEL021W or EG10809 | -
_RXN_12002_Teas | ATP + UMP ⇌ ADP + UDP | cytosol | - | HS08663 or AT5G26667 or YKL024C or EG11539 | -
_URIDINEKIN_RXN_Teas | Uridine + ATP ⇌ PROTON cy + UMP + ADP | cytosol | - | AT5G40870 or HS05429 or HS07003 or YNR012W or EG11701 | -
_DIHYDROOROT_RXN_Teas | PROTON cy + N-Carbamoyl-L-aspartate ⇌ (S)-Dihydroorotate + H2O | cytosol | - | HS01483 or BSU15500 or YLR420W or EG10806 | -
_ASPCARBTRANS_RXN_Teas | 1-deoxy-1-(N6-lysino)-D-fructose + Carbamoyl phosphate ⇌ PROTON cy + N-Carbamoyl-L-aspartate + Phosphate | cytosol | - | G-209 or HS01483 or AT3G20330 or BSU15490 or YJL130C or EG10811 or EG10805 | -
_RXN_9224_Teas | 2-[(2E,6E,10E,14E,18E,22E)-3,7,11,15,19,23,27-heptamethyloctacosa-2,6,10,14,18,22,26-heptaen-1-yl]phenol + O2 + NADPH + PROTON cy → 2-heptaprenyl-6-hydroxyphenol + H2O + NADP+ | cytosol | - | - | -
_RXN_9223_Teas | PROTON cy + 3-[(2E,6E,10E,14E,18E,22E)-3,7,11,15,19,23,27-heptamethyloctacosa-2,6,10,14,18,22,26-heptaen-1-yl]-4-hydroxybenzoic acid → 2-[(2E,6E,10E,14E,18E,22E)-3,7,11,15,19,23,27-heptamethyloctacosa-2,6,10,14,18,22,26-heptaen-1-yl]phenol + CO2 | cytosol | - | - | -
_RXN_9226_Teas | 2-[(2E,6E,10E,14E,18E,22E)-3,7,11,15,19,23,27-heptamethyloctacosa-2,6,10,14,18,22,26-heptaen-1-yl]-6-methoxyphenol + O2 + NADPH + PROTON cy → 2-[(2E,6E,10E,14E,18E,22E)-3,7,11,15,19,23,27-heptamethyloctacosa-2,6,10,14,18,22,26-heptaen-1-yl]-6-methoxybenzene-1,4-diol + H2O + NADP+ | cytosol | - | - | -
_RXN_9238_Teas | 3-nonaprenyl-4-hydroxybenzoic acid + PROTON cy → 2-[(2E,6E,10E,14E,18E,22E,26E,30E)-3,7,11,15,19,23,27,31,35-nonamethylhexatriaconta-2,6,10,14,18,22,26,30,34-nonaen-1-yl]phenol + CO2 | cytosol | - | - | -
_RXN_9239_Teas | 2-[(2E,6E,10E,14E,18E,22E,26E,30E)-3,7,11,15,19,23,27,31,35-nonamethylhexatriaconta-2,6,10,14,18,22,26,30,34-nonaen-1-yl]phenol + O2 + NADPH + PROTON cy → 2-nonaprenyl-6-hydroxyphenol + H2O + NADP+ | cytosol | - | G-55023 | -
_RXN_9241_Teas | 2-methoxy-6-(all-trans-nonaprenyl)phenol + O2 + NADPH + PROTON cy → 2-methoxy-6-[(2E,6E,10E,14E,18E,22E,26E,30E)-3,7,11,15,19,23,27,31,35-nonamethylhexatriaconta-2,6,10,14,18,22,26,30,34-nonaen-1-yl]benzene-1,4-diol + H2O + NADP+ | cytosol | - | G-55023 | -
_RXN_9232_Teas | 2-[(2E,6E,10E,14E,18E,22E,26E,30E,34E)-3,7,11,15,19,23,27,31,35,39-decamethyltetraconta-2,6,10,14,18,22,26,30,34,38-decaen-1-yl]phenol + O2 + NADPH + PROTON cy → 2-decaprenyl-6-hydroxyphenol + H2O + NADP+ | cytosol | - | G-55029 | -
_RXN_9231_Teas | PROTON cy + 3-Decaprenyl-4-hydroxybenzoate → 2-[(2E,6E,10E,14E,18E,22E,26E,30E,34E)-3,7,11,15,19,23,27,31,35,39-decamethyltetraconta-2,6,10,14,18,22,26,30,34,38-decaen-1-yl]phenol + CO2 | cytosol | - | G-55026 | -
_RXN_9234_Teas | 2-[(2E,6E,10E,14E,18E,22E,26E,30E,34E)-3,7,11,15,19,23,27,31,35,39-decamethyltetraconta-2,6,10,14,18,22,26,30,34,38-decaen-1-yl]-6-methoxyphenol + O2 + NADPH + PROTON cy → 2-[(2E,6E,10E,14E,18E,22E,26E,30E,34E)-3,7,11,15,19,23,27,31,35,39-decamethyltetraconta-2,6,10,14,18,22,26,30,34,38-decaen-1-yl]-6-methoxybenzene-1,4-diol + H2O + NADP+ | cytosol | - | G-55029 | -
_GLYRIBONUCSYN_RXN_Teas | 5-Phospho-beta-D-ribosylamine + ATP + Glycine ⇌ PROTON cy + ADP + Phosphate + N1-(5-Phospho-D-ribosyl)glycinamide | cytosol | - | YGL234W or HS08358 or EG10792 | -
_H2PTERIDINEPYROPHOSPHOKIN_RXN_Teas | 6-hydroxymethyl dihydropterin + ATP ⇌ PROTON cy + 6-hydroxymethyl-dihydropterin pyrophosphate + AMP | cytosol | - | G-6819 or G-15929 or G-34502 or EG11374 | -
_H2PTEROATESYNTH_RXN_Teas | 6-hydroxymethyl-dihydropterin pyrophosphate + 4-Aminobenzoate → 4-{[(2-amino-4-oxo-3,4,7,8-tetrahydropteridin-6-yl)methyl]amino}benzoate + Diphosphate | cytosol | - | G-6819 or G-34502 or EG50011 | -
_63210_RXN_Teas | UDP-N-acetylmuramoyl-L-alanyl-gamma-D-glutamyl-L-lysine + D-Alanyl-D-alanine + ATP ⇌ PROTON cy + UDP-N-acetylmuramoyl-L-alanyl-D-glutamyl-L-lysyl-D-alanyl-D-alanine + Phosphate + ADP | cytosol | - | G-9475 | -
_6327_RXN_Teas | OJZCATPXPWFLHF-HPUCEMLMSA-N + L-Lysine + ATP ⇌ PROTON cy + Phosphate + UDP-N-acetylmuramoyl-L-alanyl-gamma-D-glutamyl-L-lysine + ADP | cytosol | - | G-9473 or G-12446 | -
_DALADALALIG_RXN_Teas | ATP + 2 D-Alanine ⇌ ADP + D-Alanyl-D-alanine + PROTON cy + Phosphate | cytosol | - | G185E-7236 or G-11847 or EG10214 or EG10213 | -
_UDP_NACMURALGLDAPAALIG_RXN_Teas | UDP-N-acetylmuramoyl-L-alanyl-D-gamma-glutamyl-meso-2,6-diaminopimelate + D-Alanyl-D-alanine + ATP ⇌ PROTON cy + UDP-N-acetylmuramoyl-L-alanyl-D-glutamyl-meso-2,6-diaminopimeloyl-D-alanyl-D-alanine + Phosphate + ADP | cytosol | - | G185E-6365 or EG10622 | -
_PHOSNACMURPENTATRANS_RXN_Teas | UDP-N-acetylmuramoyl-L-alanyl-D-glutamyl-meso-2,6-diaminopimeloyl-D-alanyl-D-alanine + (2Z,6Z,10Z,14Z,18Z,22Z,26Z,30Z,34E,38E)-3,7,11,15,19,23,27,31,35,39,43-undecamethyltetratetraconta-2,6,10,14,18,22,26,30,34,38,42-undecaen-1-yl phosphate ⇌ Undecaprenyl-diphospho-N-acetylmuramoyl-L-alanyl-D-glutamyl-meso-2,6-diaminopimeloyl-D-alanyl-D-alanine + UMP | cytosol | - | EG10604 | -
_NACGLCTRANS_RXN_Teas | Undecaprenyl-diphospho-N-acetylmuramoyl-L-alanyl-D-glutamyl-meso-2,6-diaminopimeloyl-D-alanyl-D-alanine + UDP-N-acetyl-D-glucosamine ⇌ PROTON cy + C6 + UDP | cytosol | - | EG10623 | -
_UDPNACETYLMURAMATEDEHYDROG_RXN_Teas | PROTON cy + NADPH + BEGZZYPUNCJHKP-DBYWSUQTSA-K → NADP+ + NQBRVZNDBBMBLJ-MQTLHLSBSA-K | cytosol | - | G-9474 or G185E-4610 or EG11205 | -
_RXN0_2361_Teas | NQBRVZNDBBMBLJ-MQTLHLSBSA-K + (2S,6R)-2-azaniumyl-6-{[(4R)-4-{[(2S)-2-azaniumylpropanoyl]amino}-4-carboxylatobutanoyl]amino}heptanedioate + ATP ⇌ PROTON cy + UDP-N-acetylmuramoyl-L-alanyl-D-gamma-glutamyl-meso-2,6-diaminopimelate + ADP + Phosphate | cytosol | - | G-55109 or EG12440 | -
_RXN_11363_Teas | PROTON cy + 1-O-phosphonato-D-glycero-alpha-D-manno-heptopyranose + GTP ⇌ GDP-D-glycero-alpha-D-manno-heptose + Diphosphate | cytosol | - | G-11952 | -
_RXN_11364_Teas | D-Glycero-D-manno-heptose 7-phosphate + ATP ⇌ (5R)-5-[(1R)-1-hydroxy-2-(phosphonooxy)ethyl]-1-O-phosphono-alpha-D-lyxopyranose + ADP + PROTON cy | cytosol | - | G-11951 | -
_RXN_11365_Teas | (5R)-5-[(1R)-1-hydroxy-2-(phosphonooxy)ethyl]-1-O-phosphono-alpha-D-lyxopyranose + H2O → 1-O-phosphonato-D-glycero-alpha-D-manno-heptopyranose + Phosphate | cytosol | - | G-11950 | -
_111127_RXN_Teas | (4S)-4,6-Dihydroxy-2,5-dioxohexanoate + NADH + PROTON cy ⇌ 2-Dehydro-3-deoxy-D-gluconate + NAD+ | cytosol | - | G-12012 or G-43934 or G-44176 or EG12361 | -
_RXN_8850_Teas | DUMP + 5,10-Methylenetetrahydrofolate + NADPH + PROTON cy → NADP+ + 5,6,7,8-Tetrahydrofolate + DTMP | cytosol | - | G-12103 or G-12110 or G-12111 or G185E-7003 | -
_3_CH3_2_OXOBUTANOATE_OH_CH3_XFER_RXN_Teas | 3-Methyl-2-oxobutanoate + 5,10-Methylenetetrahydrofolate + H2O ⇌ 2-Dehydropantoate + 5,6,7,8-Tetrahydrofolate | cytosol | - | AT2G46110 or AT3G61530 or YBR176W or EG11675 | -
_RXN_2881_Teas | Formaldehyde + 5,6,7,8-Tetrahydrofolate → 5,10-Methylenetetrahydrofolate + H2O | cytosol | - | - | -
_DTMPKI_RXN_Teas | ATP + DTMP ⇌ ADP + DTDP | cytosol | - | G185E-7521 or AT5G59440 or HS09745 or YJR057W or EG12302 | -
_DTDPKIN_RXN_Teas | DTDP + ATP ⇌ DTTP + ADP | cytosol | - | HS04463 or HS00300 or G-12119 or AT4G09320 or YKL067W or EG10650 or EG10032 | -
_BM_DNA_Teas | 9.84175e-06 DATP + 9.84175e-06 DTTP + 1.12544e-05 DCTP + 1.17544e-05 DGTP → DNA | cytosol | - | - | -
_41186_RXN_Teas | PROTON cy + L-2,4-Diaminobutanoate → 1,3-DIAMINOPROPANE + CO2 | cytosol | - | G-11912 or G-9 or G-12135 or G-58272 | -
_RXN_11565_Teas | L-Aspartate 4-semialdehyde + 1,3-DIAMINOPROPANE + NADPH + PROTON cy → (2S)-2-ammonio-4-[(3-ammoniopropyl)ammonio]butanoate + NADP+ + H2O | cytosol | - | G-12133 or G-55123 | -
_RXN_9380_Teas | PROTON cy + (2S)-2-ammonio-4-[(3-ammoniopropyl)ammonio]butanoate → 1,7-diamino-4-azaheptane + CO2 | cytosol | - | G-10629 or G-12134 or G-12136 | -
_RXN0_4022_Teas | 7-cyano-7-carbaguanine + 2 NADPH + 3 PROTON cy ⇌ 7-aminomethyl-7-deazaguanine + 2 NADP+ | cytosol | - | G7452 | -
_RXN0_1321_Teas | Guanine34-in-tRNAs + 7-aminomethyl-7-deazaguanine ⇌ a 7-aminomethyl-7-deazaguanine at position 34 of a tRNA containing GUN anticodon + Guanine | cytosol | - | G12WB-2962 or EG10996 | -
_RXN_12093_Teas | 7-deaza-7-carboxyguanine + Ammonia + ATP ⇌ PROTON cy + 7-cyano-7-carbaguanine + ADP + Phosphate + H2O | cytosol | - | BSU13720 or G6245 | -
_RXN0_6575_Teas | PROTON cy + 6-carboxy-5,6,7,8-tetrahydropterin → 7-deaza-7-carboxyguanine + Ammonia | cytosol | - | BSU13740 | -
_3_OCTAPRENYL_4_OHBENZOATE_DECARBOX_RXN_Teas | PROTON cy + 3-Octaprenyl-4-hydroxybenzoate → 2-Octaprenylphenol + CO2 | cytosol | - | G-44163 or EG11396 | -
_2_OCTAPRENYLPHENOL_HYDROX_RXN_Teas | 2-Octaprenylphenol + O2 + NADPH + PROTON cy → 2-Octaprenyl-6-hydroxyphenol + H2O + NADP+ | cytosol | - | G-55024 or EG11333 | -
_MANNKIN_RXN_Teas | D-Mannose + ATP ⇌ D-mannopyranose 6-phosphate + ADP + PROTON cy | cytosol | - | G-9868 or EG11288 | -
_PHOSMANMUT_RXN_Teas | D-mannopyranose 6-phosphate ⇌ 1-O-phosphono-alpha-D-mannopyranose | cytosol | - | G-151 or G-10180 or AT2G45790 or G-43921 or EG10162 | -
_MANNPISOM_RXN_Teas | Beta-D-Fructose 6-phosphate ⇌ D-mannopyranose 6-phosphate | cytosol | - | G-10181 or G-10182 or G-58750 or EG10566 | -
_111292_RXN_Teas | 1,5-Anhydro-D-fructose + NADH + PROTON cy ⇌ (2R,3S,4R,5R)-2-(hydroxymethyl)oxane-3,4,5-triol + NAD+ | cytosol | - | G-12574 | -
_RXN_13064_Teas | (2R,3S,4R,5R)-2-(hydroxymethyl)oxane-3,4,5-triol + O2 + FADH2 → D-Mannose + FAD + H2O | cytosol | - | - | -
_RXN_13615_Teas | Decanoyl CoA + ETF-Oxidized + PROTON cy → Trans-Dec-2-enoyl-CoA + ETF-Reduced | cytosol | - | G-15308 or HS04089 | -
_RXN_13616_Teas | Trans-Dec-2-enoyl-CoA + H2O → (S)-3-Hydroxydecanoyl-CoA | cytosol | - | G-15310 | -
_RXN_12490_Teas | (S)-3-Hydroxydecanoyl-CoA + NAD+ → 3-Oxodecanoyl-CoA + NADH + PROTON cy | cytosol | - | G-15310 | -
_RXN_13617_Teas | 3-Oxodecanoyl-CoA + CoA → Octanoyl-CoA (n-C8:0CoA) + Acetyl-CoA | cytosol | - | G-15309 | -
_MALYL_COA_LYASE_RXN_Teas | (3S)-3-Carboxy-3-hydroxypropanoyl-CoA ⇌ Glyoxylate + Acetyl-CoA | cytosol | - | G-2882 or G-10359 or G-10372 or G-12545 or G-54992 or G-12554 | -
_RXN_7743_Teas | Acetyl-CoA + Pyruvate + H2O → PROTON cy + (2R)-2-Hydroxy-2-methylbutanedioate + CoA | cytosol | - | G-9230 or G-9235 | -
_R_2_METHYLMALATE_DEHYDRATASE_RXN_Teas | (2R)-2-Hydroxy-2-methylbutanedioate ⇌ Citraconate + H2O | cytosol | - | G-9233 or G-9232 or G-10404 or G-10403 | -
_RXN_7744_Teas | Citraconate + H2O ⇌ D-erythro-3-Methylmalate | cytosol | - | G-9233 or G-9232 or G-10404 or G-10403 | -
_RXN_7745_Teas | D-erythro-3-Methylmalate + NAD+ → 2-Oxobutanoate + CO2 + NADH | cytosol | - | G-9234 or G-10405 | -
_RXN_7657_Teas | PROTON cy + 2 methylpropanal + NADH ⇌ Isobutyl alcohol + NAD+ | cytosol | - | YDL168W or YOL086C or YMR303C or YMR083W or YGL256W or YBR145W | -
_RXN_7643_Teas | 3-Methyl-2-oxobutanoate + PROTON cy → 2 methylpropanal + CO2 | cytosol | - | G-10082 or YGR087C or YLR134W or YLR044C | -
_ACETOLACTREDUCTOISOM_RXN_Teas | (S)-2-Acetolactate + NADPH + PROTON cy → (R)-2,3-Dihydroxy-3-methylbutanoate + NADP+ | cytosol | - | G-34522 or EG10495 | -
_DIHYDROXYISOVALDEHYDRAT_RXN_Teas | (R)-2,3-Dihydroxy-3-methylbutanoate → 3-Methyl-2-oxobutanoate + H2O | cytosol | - | G-9240 or G-34523 or EG10496 | -
_2_ISOPROPYLMALATESYN_RXN_Teas | 3-Methyl-2-oxobutanoate + Acetyl-CoA + H2O ⇌ PROTON cy + 3-Carboxy-3-hydroxy-4-methylpentanoate + CoA | cytosol | - | EG11226 | -
_3_ISOPROPYLMALISOM_RXN_Teas | 3-Carboxy-3-hydroxy-4-methylpentanoate ⇌ 2-Isopropylmaleate + H2O | cytosol | - | G-9233 or G-9232 or G-10404 or G-10403 or G-14983 | -
_RXN_8991_Teas | 2-Isopropylmaleate + H2O ⇌ 3-Carboxy-2-hydroxy-4-methylpentanoate | cytosol | - | G-9233 or G-9232 or G-10404 or G-10403 | -
_3_ISOPROPYLMALDEHYDROG_RXN_Teas | 3-Carboxy-2-hydroxy-4-methylpentanoate + NAD+ ⇌ 3-Carboxy-4-methyl-2-oxopentanoate + NADH + PROTON cy | cytosol | - | YCL018W or AT5G14200 or G-9234 or G-10405 or G-16018 or G6986 or EG11577 | -
_RXN_7800_Teas | PROTON cy + 3-Carboxy-4-methyl-2-oxopentanoate → 4-Methyl-2-oxopentanoate + CO2 | cytosol | - | YCL018W or AT5G14200 or G-9234 or G-10405 or G-16018 or G6986 or EG11577 | -
_ACETOLACTSYN_RXN_Teas | PROTON cy + 2 Pyruvate → (S)-2-Acetolactate + CO2 | cytosol | - | G-6663 or G-9238 or G-9236 or G-11666 or G-34518 or G-34519 or EG10501 or G8221 or EG10502 or EG10494 or EG10499 or EG10500 | -
_ACETOLACTATE_DECARBOXYLASE_RXN_Teas | PROTON cy + (S)-2-Acetolactate → R Acetoin + CO2 | cytosol | - | G-6681 or G-6682 or G-15409 | -
_RR_BUTANEDIOL_DEHYDROGENASE_RXN_Teas | R Acetoin + NADH + PROTON cy ⇌ (2R,3R)-butane-2,3-diol + NAD+ | cytosol | - | YAL060W | -
_RXN_11035_Teas | R Acetoin + NADH + PROTON cy ⇌ (2R,3S)-butane-2,3-diol + NAD+ | cytosol | - | G-6713 or G-17774 | -
_RXN_11034_Teas | (3S)-3-hydroxybutan-2-one + NADH + PROTON cy ⇌ (2R,3S)-butane-2,3-diol + NAD+ | cytosol | - | YAL060W | -
_RXN_6081_Teas | (S)-2-Acetolactate + A + PROTON cy → Diacetyl + CO2 + A(H2) | cytosol | - | - | -
_RXN_11036_Teas | Diacetyl + NADH + PROTON cy → R Acetoin + NAD+ | cytosol | - | YAL060W | -
_RXN_11032_Teas | Diacetyl + NADH + PROTON cy → (3S)-3-hydroxybutan-2-one + NAD+ | cytosol | - | G-6713 or G-6763 or G-17774 or EG12133 | -
_SS_BUTANEDIOL_DEHYDROGENASE_RXN_Teas | (3S)-3-hydroxybutan-2-one + NADH + PROTON cy ⇌ (2S,3S)-butane-2,3-diol + NAD+ | cytosol | - | G-6763 or G-6731 or G-17774 | -
_RXN_9228_Teas | 2-methoxy-3-methyl-6-all-trans-heptaprenyl-1,4-benzoquinol + O2 + A(H2) ⇌ 2-heptaprenyl-3-methyl-5-hydroxy-6-methoxy-1,4-benzoquinol + H2O + A | cytosol | - | - | -
_RXN_9243_Teas | 2-methoxy-3-methyl-6-all-trans-nonaprenyl-1,4-benzoquinol + O2 + A(H2) ⇌ 3-demethylubiquinol-9 + H2O + A | cytosol | - | G-10591 or G-10592 | -
_RXN_9236_Teas | 2-decaprenyl-6-methoxy-3-methyl-1,4-benzoquinol + O2 + A(H2) ⇌ 2-decaprenyl-5-hydroxy-6-methoxy-3-methyl-1,4-benzoquinol + H2O + A | cytosol | - | HS09521 or G-55031 | -
_RXN_12104_Teas | an epoxyqueuosine at position 34 of a tRNA containing GUN anticodon + A(H2) ⇌ a queuosine34 in tRNA + A + H2O | cytosol | - | G12WB-675 or HP0100 or G7843 | -
_OCTAPRENYL_METHYL_METHOXY_BENZOQ_OH_RXN_Teas | 2-Octaprenyl-3-methyl-6-methoxy- 1,4-benzoquinol + O2 + A(H2) ⇌ 2-Octaprenyl-3-methyl-5-hydroxy-6-methoxy-1,4-benzoquinol + H2O + A | cytosol | - | G-55024 or G6365 | -
_RXN_15198_Teas | Tyramine + A + H2O → 4-Hydroxyphenylacetaldehyde + A(H2) + Ammonia | cytosol | - | - | -
_RXN_15339_Teas | a trans-delta20-39-hydroxy-40-methyl-C60:1-[acp] + A ⇌ a trans-delta20-39-oxo-40-methyl-C60:1-[acp] + A(H2) | cytosol | - | G185E-4279 | -
_RXN_15338_Teas | a cis-delta21-39-hydroxy-40-methyl-C59:1-[acp] + A ⇌ a cis-delta21-39-oxo-40-methyl-C59:1-[acp] + A(H2) | cytosol | - | G185E-4279 | -
_RXN1G_1530_Teas | 3-oxo-C87-trans-keto-mycolate-pks13 + A(H2) ⇌ C87-trans-keto-mycolate-pks13 + A | cytosol | - | G185E-6745 | -
_RXN1G_1529_Teas | 3-oxo-C86-cis-keto-mycolate-pks13 + A(H2) ⇌ C86-cis-keto-mycolate-pks13 + A | cytosol | - | G185E-6745 | -
_RXN1G_1528_Teas | 3-oxo-C86-trans-methoxy-mycolate-pks13 + A(H2) ⇌ C86-trans-methoxy-mycolate-pks13 + A | cytosol | - | G185E-6745 | -
_RXN1G_1527_Teas | 3-oxo-C85-cis-methoxy-mycolate-pks13 + A(H2) ⇌ C85-cis-methoxy-mycolate-pks13 + A | cytosol | - | G185E-6745 | -
_RXN1G_1486_Teas | 3-oxo-C78-alpha-mycolate-pks13 + A(H2) ⇌ C78-alpha-mycolate-pks13 + A | cytosol | - | G185E-6745 | -
_RXN1G_288_Teas | C78-alpha-mycolate-pks13 + CPD1G-69 ⇌ 6-O-mycolyl-beta-D-mannopyranosyl-1-phosphoheptaprenol + PKS13 | cytosol | - | G185E-8098 | -
_RXN1G_807_Teas | 6-O-mycolyl-beta-D-mannopyranosyl-1-phosphoheptaprenol + Alpha,alpha'-Trehalose 6-phosphate ⇌ 6'-O-mycolyltrehalose-6'phosphate + CPD1G-69 | cytosol | - | G185E-5399 | -
_RXN1G_811_Teas | 6-O-trans-keto-mycolyl-beta-D-mannopyranosyl-1-phosphoheptaprenol + Alpha,alpha'-Trehalose 6-phosphate ⇌ 6-O-trans-keto-mycolyl-trehalose 6-phosphate + CPD1G-69 | cytosol | - | G185E-5399 | -
_RXN1G_810_Teas | 6-O-cis-keto-mycolyl-beta-D-mannopyranosyl-1-phosphoheptaprenol + Alpha,alpha'-Trehalose 6-phosphate ⇌ 6-O-cis-keto-mycolyl-trehalose 6-phosphate + CPD1G-69 | cytosol | - | G185E-5399 | -
_RXN1G_809_Teas | 6-O-trans-methoxy-mycolyl-beta-D-mannopyranosyl-1-phosphoheptaprenol + Alpha,alpha'-Trehalose 6-phosphate ⇌ 6-O-trans-methoxy-mycolyl-trehalose 6-phosphate + CPD1G-69 | cytosol | - | G185E-5399 | -
_RXN1G_808_Teas | 6-O-cis-methoxy-mycolyl-beta-D-mannopyranosyl-1-phosphoheptaprenol + Alpha,alpha'-Trehalose 6-phosphate ⇌ 6-O-cis-methoxy-mycolyl-trehalose 6-phosphate + CPD1G-69 | cytosol | - | G185E-5399 | -
_RXN1G_292_Teas | C87-trans-keto-mycolate-pks13 + CPD1G-69 ⇌ 6-O-trans-keto-mycolyl-beta-D-mannopyranosyl-1-phosphoheptaprenol + PKS13 | cytosol | - | G185E-8098 | -
_RXN1G_291_Teas | C86-cis-keto-mycolate-pks13 + CPD1G-69 ⇌ 6-O-cis-keto-mycolyl-beta-D-mannopyranosyl-1-phosphoheptaprenol + PKS13 | cytosol | - | G185E-8098 | -
_RXN1G_290_Teas | C86-trans-methoxy-mycolate-pks13 + CPD1G-69 ⇌ 6-O-trans-methoxy-mycolyl-beta-D-mannopyranosyl-1-phosphoheptaprenol + PKS13 | cytosol | - | G185E-8098 | -
_RXN1G_289_Teas | C85-cis-methoxy-mycolate-pks13 + CPD1G-69 ⇌ 6-O-cis-methoxy-mycolyl-beta-D-mannopyranosyl-1-phosphoheptaprenol + PKS13 | cytosol | - | G185E-8098 | -
_RXN1G_296_Teas | CPD1G-360 + 2-carboxyhexacosanoyl-CoA + PKS13 ⇌ 3-oxo-C86-cis-keto-mycolate-pks13 + CO2 + CoA + AMP | cytosol | - | - | -
_RXN1G_295_Teas | CPD1G-252 + 2-carboxyhexacosanoyl-CoA + PKS13 ⇌ 3-oxo-C86-trans-methoxy-mycolate-pks13 + CO2 + CoA + AMP | cytosol | - | - | -
_RXN1G_297_Teas | CPD1G-408 + 2-carboxyhexacosanoyl-CoA + PKS13 ⇌ 3-oxo-C87-trans-keto-mycolate-pks13 + CO2 + CoA + AMP | cytosol | - | - | -
_RXN1G_98_Teas | CPD1G-204 + 2-carboxyhexacosanoyl-CoA + PKS13 ⇌ 3-oxo-C85-cis-methoxy-mycolate-pks13 + CoA + AMP + CO2 | cytosol | - | - | -
_RXN1G_181_Teas | CPD1G-124 + 2-carboxyhexacosanoyl-CoA + PKS13 ⇌ 3-oxo-C78-alpha-mycolate-pks13 + AMP + CoA + CO2 | cytosol | - | - | -
_RXN1G_1436_Teas | 6-O-cis-methoxy-mycolyl-trehalose 6-phosphate + H2O → CPD1G-1345 + Phosphate | cytosol | - | G185E-6208 or G185E-7677 | -
_RXN1G_1634_Teas | Mycobacterial-Arabinogalactans + CPD1G-1345 ⇌ arabinogalactan-cis-methoxy-mycolate + (Glc)2 | cytosol | - | G185E-8100 or G185E-6081 or G185E-4246 | -
_RXN1G_1637_Teas | Mycobacterial-Arabinogalactans + CPD1G-1354 ⇌ arabinogalactan-trans-keto-mycolate + (Glc)2 | cytosol | - | G185E-8100 or G185E-6081 or G185E-4246 | -
_RXN1G_1636_Teas | Mycobacterial-Arabinogalactans + CPD1G-1353 ⇌ arabinogalactan-cis-keto-mycolate + (Glc)2 | cytosol | - | G185E-8100 or G185E-6081 or G185E-4246 | -
_RXN1G_1635_Teas | Mycobacterial-Arabinogalactans + CPD1G-1346 ⇌ arabinogalactan-trans-methoxy-mycolate + (Glc)2 | cytosol | - | G185E-8100 or G185E-6081 or G185E-4246 | -
_RXN1G_1633_Teas | Mycobacterial-Arabinogalactans + CPD1G-1344 ⇌ CPD1G-1531 + (Glc)2 | cytosol | - | G185E-8100 or G185E-6081 or G185E-4246 | -
_RXN1G_1152_Teas | CPD1G-855 + (Glc)2 → 2 CPD1G-1354 | cytosol | - | G185E-8100 or G185E-6081 or G185E-4246 | -
_RXN1G_1437_Teas | 6-O-trans-methoxy-mycolyl-trehalose 6-phosphate + H2O → CPD1G-1346 + Phosphate | cytosol | - | G185E-6208 or G185E-7677 | -
_RXN1G_1438_Teas | 6-O-cis-keto-mycolyl-trehalose 6-phosphate + H2O → CPD1G-1353 + Phosphate | cytosol | - | G185E-6208 or G185E-7677 | -
_RXN1G_1439_Teas | 6-O-trans-keto-mycolyl-trehalose 6-phosphate + H2O → CPD1G-1354 + Phosphate | cytosol | - | G185E-6208 or G185E-7677 | -
_RXN1G_1435_Teas | 6'-O-mycolyltrehalose-6'phosphate + H2O → CPD1G-1344 + Phosphate | cytosol | - | G185E-6208 or G185E-7677 | -
_RXN1G_874_Teas | 2 CPD1G-1344 → 6-O-[(11E)-3-hydroxy-2-tetradecyloctadec-11-enoyl]-alpha-D-glucopyranosyl 6-O-[(11E)-3-hydroxy-2-tetradecyloctadec-11-enoyl]-alpha-D-glucopyranoside + (Glc)2 | cytosol | - | G185E-8100 or G185E-6081 or G185E-4246 | -
_AMONITRO_RXN_Teas | A(H2) + Ammonia + O2 → H2O + Hydroxylamine + A | cytosol | - | G-2945 or G-2943 or G-2941 or G-15275 or G-2863 or G-15274 or G-2862 or G-15273 or G-2841 | -
_RXN1G_3667_Teas | a trans-delta20-39-oxo-40-methyl-C60:1-[acp] ⇌ a trans-keto-C61-meroacyl-[acp] | cytosol | - | G185E-4635 | -
_RXN1G_4143_Teas | a trans-keto-C61-meroacyl-[acp] + ATP + H2O ⇌ CPD1G-408 + Diphosphate + Acyl carrier protein | cytosol | - | G185E-8097 | -
_RXN_16629_Teas | Octadecenoyl-[acp] + Malonyl-[acyl-carrier protein] + PROTON cy ⇌ 11Z-3-oxo-icos-11-enoyl-ACPs + Acyl carrier protein + CO2 | cytosol | - | G-44012 | -
_RXN_16630_Teas | 11Z-3-oxo-icos-11-enoyl-ACPs + NADPH + PROTON cy ⇌ 3R-11Z-3-hydroxy-icos-11-enoyl-ACPs + NADP+ | cytosol | - | G-44013 | -
_RXN_16631_Teas | 3R-11Z-3-hydroxy-icos-11-enoyl-ACPs ⇌ 2E-11Z-icosa-2-11-dienoyl-ACPs + H2O | cytosol | - | G-44009 | -
_RXN_16632_Teas | 2E-11Z-icosa-2-11-dienoyl-ACPs + NADH + PROTON cy ⇌ 11Z-icos-11-enoyl-ACPs + NAD+ | cytosol | - | G-44014 | -
_RXN_16625_Teas | 7Z-hexadec-7-enoyl-ACPs + Malonyl-[acyl-carrier protein] + PROTON cy ⇌ 9Z-3-oxo-octadec-9-enoyl-ACPs + Acyl carrier protein + CO2 | cytosol | - | G-44012 | -
_RXN_16626_Teas | 9Z-3-oxo-octadec-9-enoyl-ACPs + NADPH + PROTON cy ⇌ 3R-9Z-3-hydroxy-octadec-9-enoyl-ACPs + NADP+ | cytosol | - | G-44013 | -
_RXN_16627_Teas | 3R-9Z-3-hydroxy-octadec-9-enoyl-ACPs ⇌ 2E-9Z-octadeca-2-9-dienoyl-ACPs + H2O | cytosol | - | G-44009 | -
_RXN_16628_Teas | 2E-9Z-octadeca-2-9-dienoyl-ACPs + NADH + PROTON cy ⇌ Octadecenoyl-[acp] + NAD+ | cytosol | - | G-44014 | -
_RXN_16621_Teas | 5Z-tetradec-5-enoyl-ACPs + Malonyl-[acyl-carrier protein] + PROTON cy ⇌ 7Z-3-oxo-hexadec-7-enoyl-ACPs + Acyl carrier protein + CO2 | cytosol | - | G-44012 | -
_RXN_16622_Teas | 7Z-3-oxo-hexadec-7-enoyl-ACPs + NADPH + PROTON cy ⇌ 3R-7Z-3-hydroxy-hexadec-7-enoyl-ACPs + NADP+ | cytosol | - | G-44013 | -
_RXN_16623_Teas | 3R-7Z-3-hydroxy-hexadec-7-enoyl-ACPs ⇌ 2E-7Z-hexadeca-2-7-dienoyl-ACPs + H2O | cytosol | - | G-44009 | -
_RXN_16624_Teas | 2E-7Z-hexadeca-2-7-dienoyl-ACPs + NADH + PROTON cy ⇌ 7Z-hexadec-7-enoyl-ACPs + NAD+ | cytosol | - | G-44014 | -
_RXN_16615_Teas | 3Z-dodec-3-enoyl-ACPs + Malonyl-[acyl-carrier protein] + PROTON cy ⇌ 5Z-3-oxo-tetradec-5-enoyl-ACPs + Acyl carrier protein + CO2 | cytosol | - | G-44012 | -
_RXN_16616_Teas | 5Z-3-oxo-tetradec-5-enoyl-ACPs + NADPH + PROTON cy ⇌ 3R-5Z-3-hydroxy-tetradec-5-enoyl-ACPs + NADP+ | cytosol | - | G-44013 | -
_RXN_16619_Teas | 3R-5Z-3-hydroxy-tetradec-5-enoyl-ACPs ⇌ 2E-5Z-tetradeca-2-5-dienoyl-ACPs + H2O | cytosol | - | G-44009 | -
_RXN_16620_Teas | 2E-5Z-tetradeca-2-5-dienoyl-ACPs + NADH + PROTON cy ⇌ 5Z-tetradec-5-enoyl-ACPs + NAD+ | cytosol | - | G-44014 | -
_RXN1G_4142_Teas | a cis-keto-C60-meroacyl-[acp] + ATP + H2O ⇌ CPD1G-360 + Diphosphate + Acyl carrier protein | cytosol | - | G185E-8097 | -
_RXN1G_4141_Teas | a trans-methoxy-C60-meroacyl-[acp] + ATP + H2O ⇌ CPD1G-252 + Diphosphate + Acyl carrier protein | cytosol | - | G185E-8097 | -
_RXN1G_4140_Teas | a cis-methoxy-C59-meroacyl-[acp] + ATP + H2O ⇌ CPD1G-204 + Diphosphate + Acyl carrier protein | cytosol | - | G185E-8097 | -
_RXN1G_3993_Teas | a C52-alpha-meroacyl-[acp] + ATP + H2O ⇌ CPD1G-124 + Diphosphate + Acyl carrier protein | cytosol | - | G185E-8097 | -
_RXN1G_582_Teas | a cis,cis-delta19-37-C56:2-[acp] + Malonyl-[acyl-carrier protein] + PROTON cy ⇌ a cis,cis-delta21,39-3-oxo-C58:2-[acp] + Acyl carrier protein + CO2 | cytosol | - | G185E-6462 | -
_RXN1G_374_Teas | a cis,cis-delta17,35-C54:2-[acp] + Malonyl-[acyl-carrier protein] + PROTON cy ⇌ a cis,cis-delta19,37-3-oxo-C56:2-[acp] + Acyl carrier protein + CO2 | cytosol | - | G185E-6462 | -
_RXN1G_1212_Teas | a cis,cis-delta13,31-C50:2-[acp] + Malonyl-[acyl-carrier protein] + PROTON cy ⇌ a cis,cis-delta15,33-3-oxo-C52:2-[acp] + Acyl carrier protein + CO2 | cytosol | - | G185E-6462 | -
_RXN1G_1015_Teas | a cis,cis-delta11,29-C48:2-[acp] + Malonyl-[acyl-carrier protein] + PROTON cy ⇌ a cis,cis-delta13,31-3-oxo-C50:2-[acp] + Acyl carrier protein + CO2 | cytosol | - | G185E-6462 | -
_RXN1G_818_Teas | a cis,cis-delta9,27-C46:2-[acp] + Malonyl-[acyl-carrier protein] + PROTON cy ⇌ a cis,cis-delta11,29-3-oxo-C48:2-[acp] + Acyl carrier protein + CO2 | cytosol | - | G185E-6462 | -
_RXN1G_557_Teas | a cis,cis-delta7,25-C44:2-[acp] + Malonyl-[acyl-carrier protein] + PROTON cy ⇌ a cis,cis-delta9,27-3-oxo-C46:2-[acp] + Acyl carrier protein + CO2 | cytosol | - | G185E-6462 | -
_RXN1G_334_Teas | a cis,cis-delta5,23-C42:2-[acp] + Malonyl-[acyl-carrier protein] + PROTON cy ⇌ a cis,cis-delta7,25-3-oxo-C44:2-[acp] + Acyl carrier protein + CO2 | cytosol | - | G185E-6462 | -
_RXN1G_79_Teas | a cis,cis-delta3,21-C40:2-[acp] + Malonyl-[acyl-carrier protein] + PROTON cy ⇌ a cis,cis-delta5,23-3-oxo-C42:2-[acp] + Acyl carrier protein + CO2 | cytosol | - | G185E-6462 | -
_RXN1G_883_Teas | a cis,cis-delta17,29-C48:2-[acp] + Malonyl-[acyl-carrier protein] + PROTON cy ⇌ a cis,cis-delta19,31-3-oxo-C50:2-[acp] + Acyl carrier protein + CO2 | cytosol | - | G185E-6462 | -
_RXN1G_660_Teas | a cis,cis-delta15,27-C46:2-[acp] + Malonyl-[acyl-carrier protein] + PROTON cy ⇌ a cis,cis-delta17,29-3-oxo-C48:2-[acp] + Acyl carrier protein + CO2 | cytosol | - | G185E-6462 | -
_RXN1G_424_Teas | a cis,cis-delta13,25-C44:2-[acp] + Malonyl-[acyl-carrier protein] + PROTON cy ⇌ a cis,cis-delta15,27-3-oxo-C46:2-[acp] + Acyl carrier protein + CO2 | cytosol | - | G185E-6462 | -
_RXN1G_32_Teas | a cis,cis-delta11,23-C42:2-[acp] + Malonyl-[acyl-carrier protein] + PROTON cy ⇌ a cis,cis-delta13,25-3-oxo-C44:2-[acp] + Acyl carrier protein + CO2 | cytosol | - | G185E-6462 | -
_RXN1G_580_Teas | a cis,cis-delta9,21-C40:2-[acp] + Malonyl-[acyl-carrier protein] + PROTON cy ⇌ a cis,cis-delta11,23-3-oxo-C42:2-[acp] + Acyl carrier protein + CO2 | cytosol | - | G185E-6462 | -
_RXN1G_172_Teas | a cis,cis-delta7,19-C38:2-[acp] + Malonyl-[acyl-carrier protein] + PROTON cy ⇌ a cis,cis-delta9,21-3-oxo-C40:2-[acp] + Acyl carrier protein + CO2 | cytosol | - | G185E-6462 | -
_RXN1G_89_Teas | a cis,cis-delta5,17-C36:2-[acp] + Malonyl-[acyl-carrier protein] + PROTON cy ⇌ a cis,cis-delta7,19-3-oxo-C38:2-[acp] + Acyl carrier protein + CO2 | cytosol | - | G185E-6462 | -
_RXN1G_202_Teas | a cis,cis-delta3,15-C34:2-[acp] + Malonyl-[acyl-carrier protein] + PROTON cy ⇌ a cis,cis-delta5,17-3-oxo-C36:2-[acp] + Acyl carrier protein + CO2 | cytosol | - | G185E-6462 | -
_RXN1G_132_Teas | a cis-delta19-C38:1-[acp] + Malonyl-[acyl-carrier protein] + PROTON cy ⇌ a cis-delta21-3-oxo-C40:1-[acp] + Acyl carrier protein + CO2 | cytosol | - | G185E-6461 | -
_RXN1G_1003_Teas | a cis-delta17-C36:1-[acp] + Malonyl-[acyl-carrier protein] + PROTON cy ⇌ a cis-delta19-3-oxo-C38:1-[acp] + Acyl carrier protein + CO2 | cytosol | - | G185E-6461 | -
_RXN1G_840_Teas | a cis-delta15-C34:1-[acp] + Malonyl-[acyl-carrier protein] + PROTON cy ⇌ a cis-delta17-3-oxo-C36:1-[acp] + Acyl carrier protein + CO2 | cytosol | - | G185E-6461 | -
_RXN1G_324_Teas | a cis-delta13-C32:1-[acp] + Malonyl-[acyl-carrier protein] + PROTON cy ⇌ a cis-delta15-3-oxo-C34:1-[acp] + Acyl carrier protein + CO2 | cytosol | - | G185E-6461 | -
_RXN1G_236_Teas | a cis-delta11-C30:1-[acp] + Malonyl-[acyl-carrier protein] + PROTON cy ⇌ a cis-delta13-3-oxo-C32:1-[acp] + Acyl carrier protein + CO2 | cytosol | - | G185E-6461 | -
_RXN1G_138_Teas | a cis-delta9-C28:1-[acp] + Malonyl-[acyl-carrier protein] + PROTON cy ⇌ a cis-delta11-3-oxo-C30:1-[acp] + Acyl carrier protein + CO2 | cytosol | - | G185E-6461 | -
_RXN1G_218_Teas | a cis-delta7-C26:1-[acp] + Malonyl-[acyl-carrier protein] + PROTON cy ⇌ a cis-delta9-3-oxo-C28:1-[acp] + Acyl carrier protein + CO2 | cytosol | - | G185E-6461 | -
_RXN1G_306_Teas | a cis-delta5-C24:1-[acp] + Malonyl-[acyl-carrier protein] + PROTON cy ⇌ a cis-delta7-3-oxo-C26:1-[acp] + Acyl carrier protein + CO2 | cytosol | - | G185E-6461 | -
_RXN1G_536_Teas | Cerotoyl-ACPs + CoA ⇌ 3'-phosphoadenosine 5'-{3-[(3R)-3-hydroxy-2,2-dimethyl-4-oxo-4-{[3-({2-[(hexacosanoyl)sulfanyl]ethyl}amino)-3-oxopropyl]amino}butyl] dihydrogen diphosphate} + Acyl carrier protein | cytosol | - | G185E-6762 | -
_MALONYL_COA_ACP_TRANSACYL_RXN_Teas | Malonyl-CoA + Acyl carrier protein ⇌ CoA + Malonyl-[acyl-carrier protein] | cytosol | - | G-8321 or G185E-6458 or YOR221C or HS02028 or G-58735 or EG11317 | -
_RXN1G_94_Teas | a cis,cis-delta15,33-C52:2-[acp] + Malonyl-[acyl-carrier protein] + PROTON cy → a cis,cis-delta17,35-3-oxo-C54:2-[acp] + Acyl carrier protein + CO2 | cytosol | - | G185E-6462 | -
_RXN_9549_Teas | Palmitoyl-ACP (n-C16:0ACP) + H2O ⇌ Hexadecanoate (n-C16:0) + Acyl carrier protein + PROTON cy | cytosol | - | - | -
_RXN_9531_Teas | Decanoyl-ACP (n-C10:0ACP) + Malonyl-[acyl-carrier protein] + PROTON cy ⇌ 3-Oxododecanoyl-[acyl-carrier protein] + CO2 + Acyl carrier protein | cytosol | - | AT5G46290 or G185E-6762 or EG10274 | -
_RXN_9532_Teas | 3-Oxododecanoyl-[acyl-carrier protein] + NADPH + PROTON cy ⇌ (R)-3-Hydroxydodecanoyl-[acyl-carrier protein] + NADP+ | cytosol | - | AT1G24360 or G185E-6762 or HS03575 or HS07256 | -
_RXN_9533_Teas | (R)-3-Hydroxydodecanoyl-[acyl-carrier protein] ⇌ Trans-Dodec-2-enoyl-[acyl-carrier protein] + H2O | cytosol | - | G185E-6762 or G-44009 or G66-33210 or EG11284 | -
_RXN_16614_Teas | Trans-Dodec-2-enoyl-[acyl-carrier protein] ⇌ 3Z-dodec-3-enoyl-ACPs | cytosol | - | G-44009 | -
_RXN_9661_Teas | Trans-Dodec-2-enoyl-[acyl-carrier protein] + NADH + PROTON cy ⇌ Dodecanoyl-ACP (n-C12:0ACP) + NAD+ | cytosol | - | G-10792 or G185E-6762 or EG11528 | -
_RXN_9535_Teas | Dodecanoyl-ACP (n-C12:0ACP) + Malonyl-[acyl-carrier protein] + PROTON cy ⇌ 3-Oxotetradecanoyl-[acyl-carrier protein] + CO2 + Acyl carrier protein | cytosol | - | AT5G46290 or G185E-6762 or EG10274 | -
_RXN_9536_Teas | 3-Oxotetradecanoyl-[acyl-carrier protein] + NADPH + PROTON cy ⇌ (R)-3-Hydroxytetradecanoyl-[acyl-carrier protein] + NADP+ | cytosol | - | AT1G24360 or G185E-6762 or HS03575 or HS07256 | -
_RXN_9537_Teas | (R)-3-Hydroxytetradecanoyl-[acyl-carrier protein] ⇌ Trans-Tetradec-2-enoyl-[acyl-carrier protein] + H2O | cytosol | - | G185E-6762 or G66-33210 or EG11284 | -
_RXN_9662_Teas | Trans-Tetradec-2-enoyl-[acyl-carrier protein] + NADH + PROTON cy ⇌ Myristoyl-[acyl-carrier protein] + NAD+ | cytosol | - | G-10792 or G185E-6762 or EG11528 | -
_RXN_9539_Teas | Myristoyl-[acyl-carrier protein] + Malonyl-[acyl-carrier protein] + PROTON cy ⇌ 3-Oxohexadecanoyl-[acyl-carrier protein] + CO2 + Acyl carrier protein | cytosol | - | AT5G46290 or G185E-6762 or EG10274 | -
_RXN_9540_Teas | 3-Oxohexadecanoyl-[acyl-carrier protein] + NADPH + PROTON cy ⇌ R-3-Hydroxypalmitoyl-ACPs + NADP+ | cytosol | - | AT1G24360 or G185E-6762 | -
_4_2_1_61_RXN_Teas | R-3-Hydroxypalmitoyl-ACPs ⇌ H2O + Trans-Hexadec-2-enoyl-[acyl-carrier protein] | cytosol | - | G185E-6762 or EG11284 | -
_RXN_9663_Teas | Trans-Hexadec-2-enoyl-[acyl-carrier protein] + NADH + PROTON cy ⇌ Palmitoyl-ACP (n-C16:0ACP) + NAD+ | cytosol | - | G-10792 or G185E-6762 or EG11528 | -
_RXN_9516_Teas | Butyryl-ACP (n-C4:0ACP) + Malonyl-[acyl-carrier protein] + PROTON cy ⇌ 3-Oxohexanoyl-[acyl-carrier protein] + CO2 + Acyl carrier protein | cytosol | - | AT5G46290 or G185E-6762 or EG10274 | -
_RXN_9518_Teas | 3-Oxohexanoyl-[acyl-carrier protein] + NADPH + PROTON cy ⇌ (R)-3-Hydroxyhexanoyl-[acyl-carrier protein] + NADP+ | cytosol | - | AT1G24360 or G185E-6762 or HS03575 or HS07256 | -
_RXN_9520_Teas | (R)-3-Hydroxyhexanoyl-[acyl-carrier protein] ⇌ Trans-Hex-2-enoyl-[acyl-carrier protein] + H2O | cytosol | - | G185E-6762 or G66-33210 or EG11284 | -
_RXN_9658_Teas | Trans-Hex-2-enoyl-[acyl-carrier protein] + NADH + PROTON cy ⇌ Hexanoyl-ACP (n-C6:0ACP) + NAD+ | cytosol | - | G-10792 or G185E-6762 or EG11528 | -
_RXN_9523_Teas | Hexanoyl-ACP (n-C6:0ACP) + Malonyl-[acyl-carrier protein] + PROTON cy ⇌ 3-Oxooctanoyl-[acyl-carrier protein] + CO2 + Acyl carrier protein | cytosol | - | AT5G46290 or G185E-6762 or EG10274 | -
_RXN_9524_Teas | 3-Oxooctanoyl-[acyl-carrier protein] + NADPH + PROTON cy ⇌ (R)-3-Hydroxyoctanoyl-[acyl-carrier protein] + NADP+ | cytosol | - | AT1G24360 or G185E-6762 or HS03575 or HS07256 | -
_4_2_1_59_RXN_Teas | (R)-3-Hydroxyoctanoyl-[acyl-carrier protein] ⇌ Trans-Oct-2-enoyl-[acyl-carrier protein] + H2O | cytosol | - | G185E-6762 or G66-33210 or EG11284 | -
_RXN_9659_Teas | Trans-Oct-2-enoyl-[acyl-carrier protein] + NADH + PROTON cy ⇌ Octanoyl-ACP (n-C8:0ACP) + NAD+ | cytosol | - | G-10792 or G185E-6762 or EG11528 | -
_RXN_9527_Teas | Octanoyl-ACP (n-C8:0ACP) + Malonyl-[acyl-carrier protein] + PROTON cy ⇌ 3-Oxodecanoyl-[acyl-carrier protein] + CO2 + Acyl carrier protein | cytosol | - | AT5G46290 or G185E-6762 or EG10274 | -
_RXN_9623_Teas | Hexadecanoate (n-C16:0) + CoA + ATP ⇌ Palmitoyl-CoA (n-C16:0CoA) + Diphosphate + AMP | cytosol | - | HS07766 or HS06695 | -
_ACYL_COA_DEHYDROGENASE_NADP__RXN_Teas | Palmitoyl-CoA (n-C16:0CoA) → Acyl-CoA | cytosol | - | - | -
_RXN0_723_Teas | Formate + CTP + PROTON cy → DCTP + CO2 + H2O | cytosol | - | EG11417 | -
_DCDPKIN_RXN_Teas | DCDP + ATP ⇌ DCTP + ADP | cytosol | - | HS04463 or HS00300 or AT4G09320 or YKL067W or EG10650 or EG10032 | -
_DCTP_DEAM_RXN_Teas | PROTON cy + H2O + DCTP → Ammonia + DUTP | cytosol | - | G-12116 or EG11418 | -
_DUDPKIN_RXN_Teas | DUDP + ATP ⇌ DUTP + ADP | cytosol | - | HS04463 or HS00300 or AT4G09320 or YKL067W or EG10650 | -
_DUTP_PYROP_RXN_Teas | DUTP + H2O → PROTON cy + DUMP + Diphosphate | cytosol | - | G-12118 or HS05235 or AT3G46940 or G7164 or EG10251 | -
_RXN0_724_Teas | Formate + UTP + PROTON cy → DUTP + CO2 + H2O | cytosol | - | EG11417 | -
_CYTIDEAM_RXN_Teas | PROTON cy + H2O + Deoxycytidine → Deoxyuridine + Ammonia | cytosol | - | HS08334 or AT2G19570 or YLR245C or BSU25300 or EG10137 | -
_DURIDKI_RXN_Teas | Deoxyuridine + ATP → PROTON cy + DUMP + ADP | cytosol | - | G-15530 or HS09420 or HS09657 or AT5G23070 or AT3G07800 or AT1G72040 or GJAJ-5254 or EG10994 | -
_RXN0_745_Teas | Formate + ATP + PROTON cy → CO2 + DATP + H2O | cytosol | - | EG11417 | -
_DADPKIN_RXN_Teas | DADP + ATP ⇌ DATP + ADP | cytosol | - | HS04463 or HS00300 or AT4G09320 or YKL067W or EG10650 | -
_RXN0_746_Teas | Formate + GTP + PROTON cy → DGTP + CO2 + H2O | cytosol | - | EG11417 | -
_DGDPKIN_RXN_Teas | DGDP + ATP ⇌ DGTP + ADP | cytosol | - | HS04463 or HS00300 or AT4G09320 or YKL067W or EG10650 or EG10032 | -
_MANNONOXIDOREDUCT_RXN_Teas | D-Fructuronate + NADH + PROTON cy ⇌ D-Mannonate + NAD+ | cytosol | - | G-15947 or EG20248 | -
_MANNONDEHYDRAT_RXN_Teas | D-Mannonate → H2O + 2-Dehydro-3-deoxy-D-gluconate | cytosol | - | G-15948 or EG11066 | -
_RXN_14910_Teas | 3-{3-[(2R,3S,4R,5R)-5-(6-amino-9H-purin-9-yl)-3,4-dihydroxytetrahydrofuran-2-yl]propanoyl}benzoic acid + H2O + PROTON cy → Futalosine + Ammonia | cytosol | - | G-17733 | -
_RXN_9780_Teas | Futalosine + H2O → De-hypoxanthine futalosine + Hypoxanthine | cytosol | - | G-10895 | -
_RXN_7682_Teas | Hypoxanthine + NAD+ + H2O → Xanthine + NADH + PROTON cy | cytosol | - | AT4G34890 or G-11600 or HS08270 or G7487 or G7486 or G7485 | -
_5412_RXN_Teas | PROTON cy + Precorrin 8 ⇌ Hydrogenobyrinate | cytosol | - | G-490 | -
_13154_RXN_Teas | Precorrin 6A + NADPH + PROTON cy ⇌ Precorrin 6B + NADP+ | cytosol | - | G-488 | -
_R321_RXN_Teas | Precorrin 3 A + O2 + NADH + PROTON cy ⇌ Precorrin 3B + H2O + NAD+ | cytosol | - | G-510 or G-11340 | -
_RXN_15006_Teas | LysW-L-glutamate-5-phosphate + NADPH + PROTON cy → LysW-L-glutamate 5-semialdehyde + NADP+ + Phosphate | cytosol | - | G-17814 | -
_RXN0_882_Teas | 2-C-methyl-D-erythritol 2,4-cyclodiphosphate + PROTON cy + 2 Reduced ferredoxin → 1-hydroxy-2-methyl-2-(E)-butenyl 4-diphosphate + 2 Oxidized ferredoxin + H2O | cytosol | - | AT5G60600 | -
_RXN0_4342_Teas | PROTON cy + 1-O-phosphonato-D-glycero-beta-D-manno-heptopyranose + ATP ⇌ ADP-D-glycero-D-manno-heptose + Diphosphate | cytosol | - | G7590 | -
_51320_RXN_Teas | ADP-D-glycero-D-manno-heptose ⇌ ADP-L-glycero-D-manno-heptose | cytosol | - | EG10838 | -